L-isoleucine biosynthesis I (from threonine) in an organism or community that the file does not name
Subsystem of GCA_014131695.1 (dienerlab/2026_strain_course), a genome-scale metabolic model of an organism or community that the file does not name. It holds 24 reactions and 6 genes.

1. L-serine ammonia-lyase (rxn00165_c0), EC 4.3.1.19
   L-Serine → Pyruvate + NH3  (cytosol)
   Genes: CP036346_1_2586

2. pyruvate:pyruvate acetaldehydetransferase (decarboxylating) (rxn00003_c0), EC 2.2.1.6
   H+ + 2 Pyruvate → CO2 + ALCTT  (cytosol)
   Genes: CP036346_1_2777

3. 2-Acetolactate pyruvate-lyase (carboxylating) (rxn02185_c0), EC 2.2.1.6
   ALCTT + TPP ⇌ Pyruvate + 2-Hydroxyethyl-ThPP  (cytosol)
   Genes: CP036346_1_2777

4. pyruvate:thiamin diphosphate acetaldehydetransferase (decarboxylating) (rxn00011_c0), EC 2.2.1.6
   H+ + Pyruvate + TPP → CO2 + 2-Hydroxyethyl-ThPP  (cytosol)
   Genes: CP036346_1_2777

5. (S)-2-Aceto-2-hydroxybutanoate pyruvate-lyase (carboxylating) (rxn03194_c0), EC 2.2.1.6
   2-Hydroxyethyl-ThPP + 2-Oxobutyrate ⇌ TPP + 2-Aceto-2-hydroxybutanoate  (cytosol)
   Genes: CP036346_1_2777

6. (S)-2-Acetolactate pyruvate-lyase (carboxylating) (rxn15491_c0), EC 2.2.1.6
   TPP + (2S)-2-hydroxy-2-methyl-3-oxobutanoate ⇌ Pyruvate + 2-Hydroxyethyl-ThPP  (cytosol)
   Genes: CP036346_1_2777

7. pyruvate:2-oxobutanoate acetaldehydetransferase (decarboxylating) (rxn08043_c0), EC 2.2.1.6
   H+ + Pyruvate + 2-Oxobutyrate → CO2 + 2-Aceto-2-hydroxybutanoate  (cytosol)
   Genes: CP036346_1_2777

8. (S)-2-Aceto-2-hydroxybutanoate:NADP+ oxidoreductase (isomerizing) (rxn03436_c0), EC 1.1.1.86
   2-Aceto-2-hydroxybutanoate ⇌ (R)-3-Hydroxy-3-methyl-2-oxopentanoate  (cytosol)
   Genes: CP036346_1_2782

9. (R)-2,3-Dihydroxy-3-methylpentanoate:NADP+ oxidoreductase (isomerizing) (rxn03435_c0), EC 1.1.1.86
   NADP + 2,3-Dihydroxy-3-methylvalerate ⇌ H+ + NADPH + (R)-3-Hydroxy-3-methyl-2-oxopentanoate  (cytosol)
   Genes: CP036346_1_2782

10. ketol-acid reductoisomerase (2-Acetolactate) (rxn08764_c0), EC 1.1.1.86
   H+ + NADPH + 2-Aceto-2-hydroxybutanoate ⇌ NADP + 2,3-Dihydroxy-3-methylvalerate  (cytosol)
   Genes: CP036346_1_2782

11. (R)-2,3-Dihydroxy-3-methylpentanoate hydro-lyase (rxn03437_c0), EC 4.2.1.9
   2,3-Dihydroxy-3-methylvalerate → H2O + 3MOP  (cytosol)
   Genes: CP036346_1_1217 or CP036346_1_2778

12. L-Isoleucine:2-oxoglutarate aminotransferase (rxn01575_c0), EC 2.6.1.42
   2-Oxoglutarate + L-Isoleucine ⇌ L-Glutamate + 3MOP  (cytosol)
   Genes: CP036346_1_1591

13. L-Leucine:2-oxoglutarate aminotransferase (rxn00806_c0), EC 2.6.1.42
   2-Oxoglutarate + L-Leucine ⇌ L-Glutamate + 4MOP  (cytosol)
   Genes: CP036346_1_1591

14. L-Valine:2-oxoglutarate aminotransferase (rxn00903_c0), EC 2.6.1.42
   2-Oxoglutarate + L-Valine ⇌ L-Glutamate + 3-Methyl-2-oxobutanoate  (cytosol)
   Genes: CP036346_1_1591

15. dihydroxy-acid dehydratase (2,3-dihydroxy-3-methylpentanoate) (rxn09889_c0), EC 4.2.1.9
   2,3-Dihydroxy-3-methylvalerate → H2O + (R)-2-Oxo-3-methylpentanoate  (cytosol)
   Genes: CP036346_1_1217 or CP036346_1_2778

16. pyruvate:pyruvate acetaldehydetransferase (decarboxylating) (rxn15021_c0), EC 2.2.1.6
   H+ + 2 Pyruvate → CO2 + (2S)-2-hydroxy-2-methyl-3-oxobutanoate  (cytosol)
   Genes: CP036346_1_2777

17. (R)-2,3-Dihydroxy-3-methylbutanoate:NADP+ oxidoreductase (isomerizing) (rxn15466_c0), EC 1.1.1.86
   NADP + (2R)-2,3-dihydroxy-3-methylbutanoate ⇌ H+ + NADPH + (2S)-2-hydroxy-2-methyl-3-oxobutanoate  (cytosol)
   Genes: CP036346_1_2782

18. (S)-2-Acetolactate methylmutase (rxn15511_c0), EC 1.1.1.86
   (2S)-2-hydroxy-2-methyl-3-oxobutanoate ⇌ 2-Oxo-3-hydroxyisovalerate  (cytosol)
   Genes: CP036346_1_2782

19. (R)-2,3-Dihydroxy-3-methylbutanoate:NADP+ oxidoreductase (isomerizing) (rxn03068_c0), EC 1.1.1.86
   NADP + 2,3-Dihydroxy-isovalerate ⇌ H+ + NADPH + 2-Oxo-3-hydroxyisovalerate  (cytosol)
   Genes: CP036346_1_2782

20. 2,3-Dihydroxy-3-methylbutanoate:NADP+ oxidoreductase (isomerizing) (rxn02186_c0), EC 1.1.1.86
   H+ + ALCTT + NADPH → NADP + 2,3-Dihydroxy-isovalerate  (cytosol)
   Genes: CP036346_1_2782

21. 2,3-Dihydroxy-3-methylbutanoate hydro-lyase (rxn00898_c0), EC 4.2.1.9
   2,3-Dihydroxy-isovalerate → H2O + 3-Methyl-2-oxobutanoate  (cytosol)
   Genes: CP036346_1_1217 or CP036346_1_2778

22. L-threonine ammonia-lyase (2-oxobutanoate-forming) (rxn00737_c0), EC 4.3.1.19
   L-Threonine → NH3 + 2-Oxobutyrate  (cytosol)
   Genes: CP036346_1_2586

23. (R)-2,3-Dihydroxy-3-methylbutanoate hydro-lyase (rxn15467_c0), EC 4.2.1.9
   (2R)-2,3-dihydroxy-3-methylbutanoate → H2O + 3-Methyl-2-oxobutanoate  (cytosol)
   Genes: CP036346_1_1217 or CP036346_1_2778

24. 2-iminopropanoate deaminase (rxn44493_c0), EC 3.5.99.10
   H2O + 2-iminiopropanoate → Pyruvate + NH3  (cytosol)

Genes: CP036346_1_2777, CP036346_1_2586, CP036346_1_1591, CP036346_1_1217, CP036346_1_2778, CP036346_1_2782